KBase model GCF_000738435.1: Reactions with no subsystem (part 1 of 2)
Organism: Planktomarina temperata RCA23
211 reactions and 190 genes.

- ATP + CoA + fa6 => PPi + AMP + fa6coa in the cytosol. FACOAL160(ISO) (EC 6.2.1.3), encoded by RCA23_RS13340 and RCA23_RS06160 and RCA23_RS14455 and RCA23_RS01485 and RCA23_RS02660 and RCA23_RS13880 and RCA23_RS14600.
- fa6coa + 1-isohexadecanoyl-sn-glycerol 3-phosphate => CoA + H+ + 1,2-diisohexadecanoyl-sn-glycerol 3-phosphate in the cytosol. isohexadecanoyl-1-acylglycerol-3-phosphate O-acyltransferase (EC 2.3.1.51), encoded by RCA23_RS06560.
- CTP + 1,2-diisohexadecanoyl-sn-glycerol 3-phosphate <=> PPi + H+ + CDP-1,2-diisohexadecanoylglycerol in the cytosol. isohexadecanoyl-phosphatidate cytidylyltransferase (EC 2.7.7.41), encoded by RCA23_RS07760.
- L-Serine + CDP-1,2-diisohexadecanoylglycerol => CMP + 2 H+ + Diisohexadecanoylphosphatidylserine in the cytosol. isohexadecanoyl-CDPdiacylglycerol-serine O-phosphatidyltransferase (EC 2.7.8.8), encoded by RCA23_RS11085.
- 2 H+ + Diisohexadecanoylphosphatidylserine <=> CO2 + Diisohexadecanoylphosphatidylethanolamine in the cytosol. isohexadecanoyl-phosphatidylserine decarboxylase (EC 4.1.1.65), encoded by RCA23_RS11070.
- Glycerol-3-phosphate + CDP-1,2-diisohexadecanoylglycerol <=> CMP + Diisohexadecanoylphosphatidylglycerophosphate in the cytosol. isohexadecanoyl-CDPdiacylglycerol:sn-glycerol-3-phosphate 3-phosphatidyltransferase (EC 2.7.8.5), encoded by RCA23_RS02835.
- H2O + Diisohexadecanoylphosphatidylglycerophosphate => Phosphate + H+ + Diisohexadecanoylphosphatidylglycerol in the cytosol. isohexadecanoyl-Phosphatidylglycerophosphate phosphohydrolase (EC 3.1.3.27), encoded by RCA23_RS08040.
- ATP + 1,2-Diisohexadecanoyl-sn-glycerol <=> ADP + 1,2-diisohexadecanoyl-sn-glycerol 3-phosphate in the cytosol. isohexadecanoyl-Diacylglycerol kinase (EC 2.7.1.107), encoded by RCA23_RS11075.
- Glycerol-3-phosphate + fa6coa => CoA + 1-isohexadecanoyl-sn-glycerol 3-phosphate in the cytosol. isohexadecanoyl-glycerol-3-phosphate O-acyltransferase (EC 2.3.1.15), encoded by RCA23_RS08550 and RCA23_RS02880.
- CoA + 2 H+ + 14-methyl-pentadecanoyl-ACP <=> fa6coa + ACP in the cytosol. 14-methyl-pentadecanoyl-ACP:[acyl-carrier-protein] transferase (EC 2.3.1.0), encoded by RCA23_RS09245.
- CoA + Myristoyl-ACP <=> Myristoyl-CoA + ACP in the cytosol. [Acyl-carrier-protein] acetyltransferase, encoded by RCA23_RS09245.
- Glycerol-3-phosphate + Myristoyl-CoA => CoA + 1-tetradecanoyl-sn-glycerol 3-phosphate in the cytosol. myristoyl-glycerol-3-phosphate O-acyltransferase (EC 2.3.1.15), encoded by RCA23_RS08550 and RCA23_RS02880.
- H+ + Myristoyl-CoA + 1-tetradecanoyl-sn-glycerol 3-phosphate => CoA + 1,2-ditetradecanoyl-sn-glycerol 3-phosphate in the cytosol. myristoyl-1-acylglycerol-3-phosphate O-acyltransferase (EC 2.3.1.51), encoded by RCA23_RS06560.
- CoA + H+ + Octodecanoyl-ACP <=> strcoa + ACP in the cytosol. stearyl-ACP:[acyl-carrier-protein] transferase (EC 2.3.1.3), encoded by RCA23_RS09245.
- H+ + strcoa + 1-octadecanoyl-sn-glycerol 3-phosphate => CoA + 1,2-dioctadecanoyl-sn-glycerol 3-phosphate in the cytosol. stearoyl-1-acylglycerol-3-phosphate O-acyltransferase (EC 2.3.1.51), encoded by RCA23_RS06560.
- CoA + 2 H+ + 13-methyl-tetra-decanoyl-ACP <=> fa3coa + ACP in the cytosol. 13-methyl-tetra-decanoyl-ACP:[acyl-carrier-protein] transferase (EC 2.3.1.0), encoded by RCA23_RS09245.
- Glycerol-3-phosphate + fa3coa => CoA + 1-isopentadecanoyl-sn-glycerol 3-phosphate in the cytosol. isopentadecanoyl-glycerol-3-phosphate O-acyltransferase (EC 2.3.1.15), encoded by RCA23_RS08550 and RCA23_RS02880.
- fa3coa + 1-isopentadecanoyl-sn-glycerol 3-phosphate => CoA + H+ + 1,2-diisopentadecanoyl-sn-glycerol 3-phosphate in the cytosol. isopentadecanoyl-1-acylglycerol-3-phosphate O-acyltransferase (EC 2.3.1.51), encoded by RCA23_RS06560.
- ATP + 1,2-Diisopentadecanoyl-sn-glycerol <=> ADP + 1,2-diisopentadecanoyl-sn-glycerol 3-phosphate in the cytosol. isopentadecanoyl-Diacylglycerol kinase (EC 2.7.1.107), encoded by RCA23_RS11075.
- CTP + 1,2-diisopentadecanoyl-sn-glycerol 3-phosphate <=> PPi + H+ + CDP-1,2-diisopentadecanoylglycerol in the cytosol. isopentadecanoyl-phosphatidate cytidylyltransferase (EC 2.7.7.41), encoded by RCA23_RS07760.
- Glycerol-3-phosphate + CDP-1,2-diisopentadecanoylglycerol <=> CMP + Diisopentadecanoylphosphatidylglycerophosphate in the cytosol. isopentadecanoyl-CDPdiacylglycerol:sn-glycerol-3-phosphate 3-phosphatidyltransferase (EC 2.7.8.5), encoded by RCA23_RS02835.
- H2O + Diisopentadecanoylphosphatidylglycerophosphate => Phosphate + H+ + Diisopentadecanoylphosphatidylglycerol in the cytosol. isopentadecanoyl-Phosphatidylglycerophosphate phosphohydrolase (EC 3.1.3.27), encoded by RCA23_RS08040.
- L-Serine + CDP-1,2-diisopentadecanoylglycerol => CMP + 2 H+ + Diisopentadecanoylphosphatidylserine in the cytosol. isopentadecanoyl-CDPdiacylglycerol-serine O-phosphatidyltransferase (EC 2.7.8.8), encoded by RCA23_RS11085.
- 2 H+ + Diisopentadecanoylphosphatidylserine <=> CO2 + Diisopentadecanoylphosphatidylethanolamine in the cytosol. isopentadecanoyl-phosphatidylserine decarboxylase (EC 4.1.1.65), encoded by RCA23_RS11070.
- 2-Methylbutyryl-CoA + ACP <=> CoA + H+ + 2-methylbutyryl-ACP in the cytosol. 2-methylbutanoyl-CoA:[acyl-carrier-protein] transferase (EC 2.3.1.0), encoded by RCA23_RS09245.
- Malonyl-acyl-carrierprotein- + 2-methylbutyryl-ACP => CO2 + ACP + 4-methyl-3-oxo-hexanoyl-ACP in the cytosol. 4-methyl-3-oxo-hexanoyl-ACP:malonyl-[acyl-carrier-protein] C-acyltransferase (decarboxylating) (EC 2.3.1.0), encoded by RCA23_RS09230 and RCA23_RS08555.
- Isobutyryl-CoA + ACP <=> CoA + H+ + isobutyryl-ACP in the cytosol. 2-methylpropionyl-CoA:[acyl-carrier-protein] transferase (EC 2.3.1.0), encoded by RCA23_RS09245.
- Malonyl-acyl-carrierprotein- + isobutyryl-ACP => CO2 + ACP + 4-methyl-3-oxo-pentanoyl-ACP in the cytosol. 2-methylpropionyl-ACP:malonyl-[acyl-carrier-protein] C-acyltransferase (decarboxylating) (EC 2.3.1.0), encoded by RCA23_RS08555 and RCA23_RS09230.
- CoA + 2 H+ + 14-methyl-hexa-decanoyl-ACP <=> fa12coa + ACP in the cytosol. 14-methyl-hexa-decanoyl-ACP:[acyl-carrier-protein] transferase (EC 2.3.1.0), encoded by RCA23_RS09245.
- fa12coa + 1-anteisoheptadecanoyl-sn-glycerol 3-phosphate => CoA + H+ + 1,2-dianteisoheptadecanoyl-sn-glycerol 3-phosphate in the cytosol. anteisoheptadecanoyl-1-acylglycerol-3-phosphate O-acyltransferase (EC 2.3.1.51), encoded by RCA23_RS06560.
- ATP + 1,2-Dianteisoheptadecanoyl-sn-glycerol <=> ADP + 1,2-dianteisoheptadecanoyl-sn-glycerol 3-phosphate in the cytosol. anteisoheptadecanoyl-Diacylglycerol kinase (EC 2.7.1.107), encoded by RCA23_RS11075.
- CTP + 1,2-dianteisoheptadecanoyl-sn-glycerol 3-phosphate <=> PPi + H+ + CDP-1,2-dianteisoheptadecanoylglycerol in the cytosol. anteisoheptadecanoyl-phosphatidate cytidylyltransferase (EC 2.7.7.41), encoded by RCA23_RS07760.
- L-Serine + CDP-1,2-dianteisoheptadecanoylglycerol => CMP + 2 H+ + Dianteisoheptadecanoylphosphatidylserine in the cytosol. anteisoheptadecanoyl-CDPdiacylglycerol-serine O-phosphatidyltransferase (EC 2.7.8.8), encoded by RCA23_RS11085.
- 2 H+ + Dianteisoheptadecanoylphosphatidylserine <=> CO2 + Dianteisoheptadecanoylphosphatidylethanolamine in the cytosol. anteisoheptadecanoyl-phosphatidylserine decarboxylase (EC 4.1.1.65), encoded by RCA23_RS11070.
- 35.5403 H2O + 40.1102 ATP + 0.00309647 NAD + 0.00309647 NADP + 0.00309647 CoA + 0.00309647 FAD + 0.00309647 Pyridoxal phosphate + 0.00309647 S-Adenosyl-L-methionine + 0.219088 L-Glutamate + 0.00309647 Heme + 0.00309647 Mn2+ + 0.50987 Glycine + 0.00309647 Zn2+ + 0.427934 L-Alanine + 0.135407 GTP + 0.285438 L-Lysine + 0.200831 L-Aspartate + 0.00309647 GSH + 0.00309647 Sulfate + 0.246697 L-Arginine + 0.0841036 CTP + 0.219088 L-Glutamine + 0.179456 L-Serine + 0.00309647 TPP + 0.00309647 Cu2+ + 0.127801 L-Methionine + 0.0908319 UTP + 0.00309647 Ca2+ + 0.0472019 L-Tryptophan + 0.154519 L-Phenylalanine + 0.120677 L-Tyrosine + 0.0761465 L-Cysteine + 0.00309647 Tetrahydrofolate + 0.00309647 Cl- + 0.375389 L-Leucine + 0.0148666 dATP + 0.00309647 Putrescine + 0.0792636 L-Histidine + 0.184355 L-Proline + 0.200831 L-Asparagine + 0.00309647 Co2+ + 0.352233 L-Valine + 0.211073 L-Threonine + 0.00309647 Calomide + 0.00309647 10-Formyltetrahydrofolate + 0.00309647 K+ + 0.00309647 Riboflavin + 0.0171735 dGTP + 0.00309647 Mg + 0.00309647 Spermidine + 0.241799 L-Isoleucine + 0.00309647 5-Methyltetrahydrofolate + 0.0171735 dCTP + 0.0148666 TTP + 0.00309647 Siroheme + 0.0250106 Bactoprenyl diphosphate + 0.00309647 Fe2+ + 0.00309647 fe3 + 0.00309647 ACP + 0.00309647 2-Demethylmenaquinone 8 + 0.0250106 core oligosaccharide lipid A + 0.00309647 Menaquinone 8 + 0.010648 phosphatidylethanolamine dioctadecanoyl + 0.010648 Phosphatidylglycerol dioctadecanoyl + 0.00309647 Ubiquinone-8 + 0.0250106 Peptidoglycan polymer (n subunits) + 0.010648 Diisoheptadecanoylphosphatidylethanolamine + 0.010648 Dianteisoheptadecanoylphosphatidylethanolamine + 0.010648 Diisoheptadecanoylphosphatidylglycerol + 0.010648 Dianteisoheptadecanoylphosphatidylglycerol + 0.010648 Stearoylcardiolipin (B. subtilis) + 0.010648 Isoheptadecanoylcardiolipin (B. subtilis) + 0.010648 Anteisoheptadecanoylcardiolipin (B. subtilis) + Protein biosynthesis + DNA replication + RNA transcription => 40 ADP + 39.9969 Phosphate + 0.484598 PPi + 40 H+ + 0.00309647 Dimethylbenzimidazole + 0.00309647 Cobinamide + Biomass + 0.00309647 apo-ACP + 0.0250106 Peptidoglycan polymer (n-1 subunits) in the cytosol. GramNegativeBiomass auto biomass, no gene assigned.
- Undecaprenyl-diphospho-N-acetylmuramoyl--N-acetylglucosamine-L-ala-D-glu-meso-2-6-diaminopimeloyl-D-ala-D-ala + Peptidoglycan polymer (n-1 subunits) <=> Bactoprenyl diphosphate + Peptidoglycan polymer (n subunits) in the cytosol. Peptidoglycan subunit synthesis, encoded by RCA23_RS01785 and RCA23_RS06375.
- Glycerol-3-phosphate + CDP-1,2-dianteisoheptadecanoylglycerol <=> CMP + Dianteisoheptadecanoylphosphatidylglycerophosphate in the cytosol. anteisoheptadecanoyl-CDPdiacylglycerol:sn-glycerol-3-phosphate 3-phosphatidyltransferase (EC 2.7.8.5), encoded by RCA23_RS02835.
- H2O + Dianteisoheptadecanoylphosphatidylglycerophosphate => Phosphate + H+ + Dianteisoheptadecanoylphosphatidylglycerol in the cytosol. anteisoheptadecanoyl-Phosphatidylglycerophosphate phosphohydrolase (EC 3.1.3.27), encoded by RCA23_RS08040.
- 2 Dianteisoheptadecanoylphosphatidylglycerol => Glycerol + Anteisoheptadecanoylcardiolipin (B. subtilis) in the cytosol. anteisoheptadecanoyl-cardiolipin synthase, no gene assigned.
- Glycerol-3-phosphate + fa12coa => CoA + 1-anteisoheptadecanoyl-sn-glycerol 3-phosphate in the cytosol. anteisoheptadecanoyl-glycerol-3-phosphate O-acyltransferase (EC 2.3.1.15), encoded by RCA23_RS08550 and RCA23_RS02880.
- CoA + 2 H+ + 12-methyl-tetra-decanoyl-ACP <=> fa4coa + ACP in the cytosol. 12-methyl-tetra-decanoyl-ACP:[acyl-carrier-protein] transferase (EC 2.3.1.0), encoded by RCA23_RS09245.
- Glycerol-3-phosphate + fa4coa => CoA + 1-anteisopentadecanoyl-sn-glycerol 3-phosphate in the cytosol. anteisopentadecanoyl-glycerol-3-phosphate O-acyltransferase (EC 2.3.1.15), encoded by RCA23_RS08550 and RCA23_RS02880.
- fa4coa + 1-anteisopentadecanoyl-sn-glycerol 3-phosphate => CoA + H+ + 1,2-dianteisopentadecanoyl-sn-glycerol 3-phosphate in the cytosol. anteisopentadecanoyl-1-acylglycerol-3-phosphate O-acyltransferase (EC 2.3.1.51), encoded by RCA23_RS06560.
- CTP + 1,2-dianteisopentadecanoyl-sn-glycerol 3-phosphate <=> PPi + H+ + CDP-1,2-dianteisopentadecanoylglycerol in the cytosol. anteisopentadecanoyl-phosphatidate cytidylyltransferase (EC 2.7.7.41), encoded by RCA23_RS07760.
- L-Serine + CDP-1,2-dianteisopentadecanoylglycerol => CMP + 2 H+ + Dianteisopentadecanoylphosphatidylserine in the cytosol. anteisopentadecanoyl-CDPdiacylglycerol-serine O-phosphatidyltransferase (EC 2.7.8.8), encoded by RCA23_RS11085.
- 2 H+ + Dianteisopentadecanoylphosphatidylserine <=> CO2 + Dianteisopentadecanoylphosphatidylethanolamine in the cytosol. anteisopentadecanoyl-phosphatidylserine decarboxylase (EC 4.1.1.65), encoded by RCA23_RS11070.
- Glycerol-3-phosphate + CDP-1,2-dianteisopentadecanoylglycerol <=> CMP + Dianteisopentadecanoylphosphatidylglycerophosphate in the cytosol. anteisopentadecanoyl-CDPdiacylglycerol:sn-glycerol-3-phosphate 3-phosphatidyltransferase (EC 2.7.8.5), encoded by RCA23_RS02835.
- H2O + Dianteisopentadecanoylphosphatidylglycerophosphate => Phosphate + H+ + Dianteisopentadecanoylphosphatidylglycerol in the cytosol. anteisopentadecanoyl-Phosphatidylglycerophosphate phosphohydrolase (EC 3.1.3.27), encoded by RCA23_RS08040.
- ATP + 1,2-Dianteisopentadecanoyl-sn-glycerol <=> ADP + 1,2-dianteisopentadecanoyl-sn-glycerol 3-phosphate in the cytosol. anteisopentadecanoyl-Diacylglycerol kinase (EC 2.7.1.107), encoded by RCA23_RS11075.
- CoA + 2 H+ + 12-methyl-tridecanoyl-ACP <=> fa1coa + ACP in the cytosol. 12-methyl-tridecanoyl-ACP:[acyl-carrier-protein] transferase (EC 2.3.1.0), encoded by RCA23_RS09245.
- fa1coa + 1-isotetradecanoyl-sn-glycerol 3-phosphate => CoA + H+ + 1,2-diisotetradecanoyl-sn-glycerol 3-phosphate in the cytosol. isotetradecanoyl-1-acylglycerol-3-phosphate O-acyltransferase (EC 2.3.1.51), encoded by RCA23_RS06560.
- CTP + 1,2-diisotetradecanoyl-sn-glycerol 3-phosphate <=> PPi + H+ + CDP-1,2-diisotetradecanoylglycerol in the cytosol. isotetradecanoyl-phosphatidate cytidylyltransferase (EC 2.7.7.41), encoded by RCA23_RS07760.
- L-Serine + CDP-1,2-diisotetradecanoylglycerol => CMP + 2 H+ + Diisotetradecanoylphosphatidylserine in the cytosol. isotetradecanoyl-CDPdiacylglycerol-serine O-phosphatidyltransferase (EC 2.7.8.8), encoded by RCA23_RS11085.
- 2 H+ + Diisotetradecanoylphosphatidylserine <=> CO2 + Diisotetradecanoylphosphatidylethanolamine in the cytosol. isotetradecanoyl-phosphatidylserine decarboxylase (EC 4.1.1.65), encoded by RCA23_RS11070.
- Glycerol-3-phosphate + CDP-1,2-diisotetradecanoylglycerol <=> CMP + Diisotetradecanoylphosphatidylglycerophosphate in the cytosol. isotetradecanoyl-CDPdiacylglycerol:sn-glycerol-3-phosphate 3-phosphatidyltransferase (EC 2.7.8.5), encoded by RCA23_RS02835.
- H2O + Diisotetradecanoylphosphatidylglycerophosphate => Phosphate + H+ + Diisotetradecanoylphosphatidylglycerol in the cytosol. isotetradecanoyl-Phosphatidylglycerophosphate phosphohydrolase (EC 3.1.3.27), encoded by RCA23_RS08040.
- ATP + 1,2-Diisotetradecanoyl-sn-glycerol <=> ADP + 1,2-diisotetradecanoyl-sn-glycerol 3-phosphate in the cytosol. isotetradecanoyl-Diacylglycerol kinase (EC 2.7.1.107), encoded by RCA23_RS11075.
- Glycerol-3-phosphate + fa1coa => CoA + 1-isotetradecanoyl-sn-glycerol 3-phosphate in the cytosol. isotetradecanoyl-glycerol-3-phosphate O-acyltransferase (EC 2.3.1.15), encoded by RCA23_RS08550 and RCA23_RS02880.
- CoA + 2 H+ + 15-methyl-hexa-decanoyl-ACP <=> fa11coa + ACP in the cytosol. 15-methyl-hexa-decanoyl-ACP:[acyl-carrier-protein] transferase (EC 2.3.1.0), encoded by RCA23_RS09245.
- Glycerol-3-phosphate + fa11coa => CoA + 1-isoheptadecanoyl-sn-glycerol 3-phosphate in the cytosol. isoheptadecanoyl-glycerol-3-phosphate O-acyltransferase (EC 2.3.1.15), encoded by RCA23_RS08550 and RCA23_RS02880.
- fa11coa + 1-isoheptadecanoyl-sn-glycerol 3-phosphate => CoA + H+ + 1,2-diisoheptadecanoyl-sn-glycerol 3-phosphate in the cytosol. isoheptadecanoyl-1-acylglycerol-3-phosphate O-acyltransferase (EC 2.3.1.51), encoded by RCA23_RS06560.
- ATP + 1,2-Diisoheptadecanoyl-sn-glycerol <=> ADP + 1,2-diisoheptadecanoyl-sn-glycerol 3-phosphate in the cytosol. isoheptadecanoyl-Diacylglycerol kinase (EC 2.7.1.107), encoded by RCA23_RS11075.
- CTP + 1,2-diisoheptadecanoyl-sn-glycerol 3-phosphate <=> PPi + H+ + CDP-1,2-diisoheptadecanoylglycerol in the cytosol. isoheptadecanoyl-phosphatidate cytidylyltransferase (EC 2.7.7.41), encoded by RCA23_RS07760.
- L-Serine + CDP-1,2-diisoheptadecanoylglycerol => CMP + 2 H+ + Diisoheptadecanoylphosphatidylserine in the cytosol. isoheptadecanoyl-CDPdiacylglycerol-serine O-phosphatidyltransferase (EC 2.7.8.8), encoded by RCA23_RS11085.
- 2 H+ + Diisoheptadecanoylphosphatidylserine <=> CO2 + Diisoheptadecanoylphosphatidylethanolamine in the cytosol. isoheptadecanoyl-phosphatidylserine decarboxylase (EC 4.1.1.65), encoded by RCA23_RS11070.
- Glycerol-3-phosphate + CDP-1,2-diisoheptadecanoylglycerol <=> CMP + Diisoheptadecanoylphosphatidylglycerophosphate in the cytosol. isoheptadecanoyl-CDPdiacylglycerol:sn-glycerol-3-phosphate 3-phosphatidyltransferase (EC 2.7.8.5), encoded by RCA23_RS02835.
- H2O + Diisoheptadecanoylphosphatidylglycerophosphate => Phosphate + H+ + Diisoheptadecanoylphosphatidylglycerol in the cytosol. isoheptadecanoyl-Phosphatidylglycerophosphate phosphohydrolase (EC 3.1.3.27), encoded by RCA23_RS08040.
- 2 Diisoheptadecanoylphosphatidylglycerol => Glycerol + Isoheptadecanoylcardiolipin (B. subtilis) in the cytosol. isoheptadecanoyl-cardiolipin synthase, no gene assigned.
- Isovaleryl-CoA + ACP <=> CoA + H+ + isovaleryl-ACP in the cytosol. 3-methylbutanoyl-CoA:[acyl-carrier-protein] transferase (EC 2.3.1.0), encoded by RCA23_RS09245.
- Malonyl-acyl-carrierprotein- + isovaleryl-ACP => CO2 + ACP + 5-methyl-3-oxo-hexanoyl-ACP in the cytosol. 3-methylbutanoyl-ACP:malonyl-[acyl-carrier-protein] C-acyltransferase (decarboxylating) (EC 2.3.1.0), encoded by RCA23_RS08555 and RCA23_RS09230.
- NADPH + H+ + 5-methyl-3-oxo-hexanoyl-ACP <=> NADP + 5-methyl-3-hydroxy-hexanoyl-ACP in the cytosol. 5-methyl-3-oxo-hexanoyl-ACP:NADP+ oxidoreductase (EC 1.1.1.0), encoded by RCA23_RS11170 and RCA23_RS05665 and RCA23_RS01365 and RCA23_RS09240 and RCA23_RS13270 and RCA23_RS11845.
- 5-methyl-3-hydroxy-hexanoyl-ACP => H2O + 5-methyl-trans-hex-2-enoyl-ACP in the cytosol. 5-methyl-3-hydroxy-hexanoyl-ACP hydro-lyase (EC 4.2.1.0), no gene assigned.
- NADH + H+ + 5-methyl-trans-hex-2-enoyl-ACP => NAD + 5-methyl-hexanoyl-ACP in the cytosol. 5-methyl-trans-hex-2-enoyl-ACP:NAD+ oxidoreductase (A-specific) (EC 1.3.1.0), encoded by RCA23_RS10310 and RCA23_RS08765.
- Malonyl-acyl-carrierprotein- + 5-methyl-hexanoyl-ACP => CO2 + ACP + 7-methyl-3-oxo-octanoyl-ACP in the cytosol. 5-methyl-hexanoyl-ACP:malonyl-[acyl-carrier-protein] C-acyltransferase (decarboxylating) (EC 2.3.1.0), encoded by RCA23_RS09230 and RCA23_RS08555.
- NADPH + H+ + 7-methyl-3-oxo-octanoyl-ACP <=> NADP + 7-methyl-3-hydroxy-octanoyl-ACP in the cytosol. 7-methyl-3-oxo-octanoyl-ACP:NADP+ oxidoreductase (EC 1.1.1.0), encoded by RCA23_RS11170 and RCA23_RS05665 and RCA23_RS01365 and RCA23_RS09240 and RCA23_RS13270 and RCA23_RS11845.
- 7-methyl-3-hydroxy-octanoyl-ACP => H2O + 7-methyl-trans-oct-2-enoyl-ACP in the cytosol. 7-methyl-3-hydroxy-octanoyl-ACP hydro-lyase (EC 4.2.1.0), no gene assigned.
- NADH + H+ + 7-methyl-trans-oct-2-enoyl-ACP => NAD + 7-methyl-octanoyl-ACP in the cytosol. 7-methyl-trans-oct-2-enoyl-ACP:NAD+ oxidoreductase (A-specific) (EC 1.3.1.0), encoded by RCA23_RS10310 and RCA23_RS08765.
- Malonyl-acyl-carrierprotein- + 7-methyl-octanoyl-ACP => CO2 + ACP + 9-methyl-3-oxo-decanoyl-ACP in the cytosol. 7-methyl-octanoyl-ACP:malonyl-[acyl-carrier-protein] C-acyltransferase (decarboxylating) (EC 2.3.1.0), encoded by RCA23_RS08555 and RCA23_RS09230.
- NADPH + H+ + 9-methyl-3-oxo-decanoyl-ACP <=> NADP + 9-methyl-3-hydroxy-decanoyl-ACP in the cytosol. 9-methyl-3-oxo-decanoyl-ACP:NADP+ oxidoreductase (EC 1.1.1.0), encoded by RCA23_RS11170 and RCA23_RS05665 and RCA23_RS01365 and RCA23_RS09240 and RCA23_RS13270 and RCA23_RS11845.
- 9-methyl-3-hydroxy-decanoyl-ACP => H2O + 9-methyl-trans-dec-2-enoyl-ACP in the cytosol. 9-methyl-3-hydroxy-decanoyl-ACP hydro-lyase (EC 4.2.1.0), no gene assigned.
- NADH + H+ + 9-methyl-trans-dec-2-enoyl-ACP => NAD + 9-methyl-decanoyl-ACP in the cytosol. 9-methyl-trans-dec-2-enoyl-ACP:NAD+ oxidoreductase (A-specific) (EC 1.3.1.0), encoded by RCA23_RS10310 and RCA23_RS08765.
- Malonyl-acyl-carrierprotein- + 9-methyl-decanoyl-ACP => CO2 + ACP + 11-methyl-3-oxo-dodecanoyl-ACP in the cytosol. 9-methyl-decanoyl-ACP:malonyl-[acyl-carrier-protein] C-acyltransferase (decarboxylating) (EC 2.3.1.0), encoded by RCA23_RS08555 and RCA23_RS09230.
- NADPH + H+ + 11-methyl-3-oxo-dodecanoyl-ACP <=> NADP + 11-methyl-3-hydroxy-dodecanoyl-ACP in the cytosol. 11-methyl-3-oxo-dodecanoyl-ACP:NADP+ oxidoreductase (EC 1.1.1.0), encoded by RCA23_RS11170 and RCA23_RS05665 and RCA23_RS01365 and RCA23_RS09240 and RCA23_RS13270 and RCA23_RS11845.
- 11-methyl-3-hydroxy-dodecanoyl-ACP => H2O + 11-methyl-trans-dodec-2-enoyl-ACP in the cytosol. 11-methyl-3-hydroxy-dodecanoyl-ACP hydro-lyase (EC 4.2.1.0), no gene assigned.
- NADH + H+ + 11-methyl-trans-dodec-2-enoyl-ACP => NAD + 11-methyl-dodecanoyl-ACP in the cytosol. 11-methyl-trans-dodec-2-enoyl-ACP:NAD+ oxidoreductase (A-specific) (EC 1.3.1.0), encoded by RCA23_RS10310 and RCA23_RS08765.
- Malonyl-acyl-carrierprotein- + 11-methyl-dodecanoyl-ACP => CO2 + ACP + 13-methyl-3-oxo-tetra-decanoyl-ACP in the cytosol. 11-methyl-dodecanoyl-ACP:malonyl-[acyl-carrier-protein] C-acyltransferase (decarboxylating) (EC 2.3.1.0), encoded by RCA23_RS09230 and RCA23_RS08555.
- NADPH + H+ + 13-methyl-3-oxo-tetra-decanoyl-ACP <=> NADP + 13-methyl-3-hydroxy-tetra-decanoyl-ACP in the cytosol. 13-methyl-3-oxo-tetra-decanoyl-ACP:NADP+ oxidoreductase (EC 1.1.1.0), encoded by RCA23_RS11170 and RCA23_RS05665 and RCA23_RS01365 and RCA23_RS09240 and RCA23_RS13270 and RCA23_RS11845.
- 13-methyl-3-hydroxy-tetra-decanoyl-ACP => H2O + 13-methyl-trans-tetra-dec-2-enoyl-ACP in the cytosol. 13-methyl-3-hydroxy-tetra-decanoyl-ACP hydro-lyase (EC 4.2.1.0), no gene assigned.
- NADH + H+ + 13-methyl-trans-tetra-dec-2-enoyl-ACP => NAD + 13-methyl-tetra-decanoyl-ACP in the cytosol. 13-methyl-trans-tetra-dec-2-enoyl-ACP:NAD+ oxidoreductase (A-specific) (EC 1.3.1.0), encoded by RCA23_RS10310 and RCA23_RS08765.
- Malonyl-acyl-carrierprotein- + 13-methyl-tetra-decanoyl-ACP => CO2 + ACP + 15-methyl-3-oxo-hexa-decanoyl-ACP in the cytosol. 13-methyl-tetra-decanoyl-ACP:malonyl-[acyl-carrier-protein] C-acyltransferase (decarboxylating) (EC 2.3.1.0), encoded by RCA23_RS09230 and RCA23_RS08555.
- NADPH + H+ + 15-methyl-3-oxo-hexa-decanoyl-ACP <=> NADP + 15-methyl-3-hydroxy-hexa-decanoyl-ACP in the cytosol. 15-methyl-3-oxo-hexa-decanoyl-ACP:NADP+ oxidoreductase (EC 1.1.1.0), encoded by RCA23_RS11170 and RCA23_RS05665 and RCA23_RS01365 and RCA23_RS09240 and RCA23_RS13270 and RCA23_RS11845.
- 15-methyl-3-hydroxy-hexa-decanoyl-ACP => H2O + 15-methyl-trans-hexa-dec-2-enoyl-ACP in the cytosol. 15-methyl-3-hydroxy-hexa-decanoyl-ACP hydro-lyase (EC 4.2.1.0), no gene assigned.
- NADH + H+ + 15-methyl-trans-hexa-dec-2-enoyl-ACP => NAD + 15-methyl-hexa-decanoyl-ACP in the cytosol. 15-methyl-trans-hexa-dec-2-enoyl-ACP:NAD+ oxidoreductase (A-specific) (EC 1.3.1.0), encoded by RCA23_RS10310 and RCA23_RS08765.
- NADPH + H+ + 4-methyl-3-oxo-pentanoyl-ACP <=> NADP + 4-methyl-3-hydroxy-pentanoyl-ACP in the cytosol. 4-methyl-3-oxo-pentanoyl-ACP:NADP+ oxidoreductase (EC 1.1.1.0), encoded by RCA23_RS11170 and RCA23_RS05665 and RCA23_RS01365 and RCA23_RS09240 and RCA23_RS13270 and RCA23_RS11845.
- NADPH + H+ + 4-methyl-3-oxo-hexanoyl-ACP <=> NADP + 4-methyl-3-hydroxy-hexanoyl-ACP in the cytosol. 4-methyl-3-oxo-hexanoyl-ACP:NADP+ oxidoreductase (EC 1.1.1.0), encoded by RCA23_RS11170 and RCA23_RS05665 and RCA23_RS01365 and RCA23_RS09240 and RCA23_RS13270 and RCA23_RS11845.
- 4-methyl-3-hydroxy-hexanoyl-ACP => H2O + 4-methyl-trans-hex-2-enoyl-ACP in the cytosol. 4-methyl-3-hydroxy-hexanoyl-ACP hydro-lyase (EC 4.2.1.0), no gene assigned.
- NADH + H+ + 4-methyl-trans-hex-2-enoyl-ACP => NAD + 4-methyl-hexanoyl-ACP in the cytosol. 4-methyl-trans-hex-2-enoyl-ACP:NAD+ oxidoreductase (A-specific) (EC 1.3.1.0), encoded by RCA23_RS10310 and RCA23_RS08765.
- Malonyl-acyl-carrierprotein- + 4-methyl-hexanoyl-ACP => CO2 + ACP + 6-methyl-3-oxo-octanoyl-ACP in the cytosol. 4-methyl-hexanoyl-ACP:malonyl-[acyl-carrier-protein] C-acyltransferase (decarboxylating) (EC 2.3.1.0), encoded by RCA23_RS08555 and RCA23_RS09230.
- NADPH + H+ + 6-methyl-3-oxo-octanoyl-ACP <=> NADP + 6-methyl-3-hydroxy-octanoyl-ACP in the cytosol. 6-methyl-3-oxo-octanoyl-ACP:NADP+ oxidoreductase (EC 1.1.1.0), encoded by RCA23_RS11170 and RCA23_RS05665 and RCA23_RS01365 and RCA23_RS09240 and RCA23_RS13270 and RCA23_RS11845.
- 6-methyl-3-hydroxy-octanoyl-ACP => H2O + 6-methyl-trans-oct-2-enoyl-ACP in the cytosol. 6-methyl-3-hydroxy-octanoyl-ACP hydro-lyase (EC 4.2.1.0), no gene assigned.
- NADH + H+ + 6-methyl-trans-oct-2-enoyl-ACP => NAD + 6-methyl-octanoyl-ACP in the cytosol. 6-methyl-trans-oct-2-enoyl-ACP:NAD+ oxidoreductase (A-specific) (EC 1.3.1.0), encoded by RCA23_RS10310 and RCA23_RS08765.